One subsystem of iMF217_v2 (mfondi/CDKL5_recombinant_production), a genome-scale metabolic model of an organism or community that the file does not name: 4 reactions and 6 genes.
The model file names no subsystems; reactions are grouped by the subsystem or pathway that their identifiers have in BiGG, VMH, KEGG or MetaCyc, so a group may be only a fragment of its pathway.

- D-fructose-1-phosphate ⇌ Glycerone-phosphate + D-Glyceraldehyde in the cytosol. D-Fructose 1-phosphate D-glyceraldehyde-3-phosphate-lyase (EC 4.1.2.13), encoded by PSHA_RS08555 or PSHA_RS05440 or PSHA_RS02925. KEGG_RID:R02568
PROTEIN_CLASS:4.1.2.13
- NAD + D-Mannitol ⇌ NADH + H+ + D-Fructose in the cytosol. D-Mannitol:NAD+ 2-oxidoreductase (EC 1.1.1.11, 1.1.1.124, 1.1.1.138), encoded by PSHA_RS15855. KEGG_RID:R00868
PROTEIN_CLASS:1.1.1.11
- ATP + D-Mannose → ADP + D-mannose-6-phosphate in the cytosol. GAP filled from Mannose (cpd00138_c)  to Mannose 6P (EC 2.7.1.1, 2.7.1.7), encoded by GapFill.
- D-mannose-6-phosphate ⇌ D-Mannose1-phosphate in the cytosol. D-Mannose 6-phosphate 1,6-phosphomutase (EC 5.4.2.8), encoded by PSHA_RS04255. KEGG_RID:R01818

Genes: PSHA_RS08555, PSHA_RS05440, PSHA_RS02925, PSHA_RS15855, GapFill, PSHA_RS04255

Subsystem: Fructose and mannose metabolism